AGORA2 Bacillus subtilis subsp subtilis str JH642: Pyruvate metabolism
Organism: Bacillus subtilis subsp subtilis str JH642
16 reactions and 22 genes.

- Aminoacetaldehyde + H2O + NAD+ <=> Glycine + 2 H+ + NADH in the cytosol. aldehyde dehydrogenase (aminoacetaldehyde, nad[c]) (EC 1.2.1.3), encoded by JH642_RS04130 or JH642_RS20925 or JH642_RS10625 or JH642_RS21455 or JH642_RS20480. MetaNetX MNXR27865.
- Acetaldehyde + CoA + NAD+ <=> Acetyl-CoA + H+ + NADH in the cytosol. acetaldehyde dehydrogenase (acetylating) (EC 1.2.1.10), no gene assigned. MetaNetX MNXR353.
- Acetyl-CoA + Carboxybiotin-carboxyl-carrier protein => Holocarboxylase (biotin covalent bound to Lys residue of apoC) + Malonyl-CoA in the cytosol. Acetyl-CoA:carbon-dioxide ligase (ADP-forming) (EC 6.4.1.2), encoded by (JH642_RS13050 or JH642_RS15810) and (JH642_RS13050 or JH642_RS15805). MetaNetX MNXR48676.
- Acetyl-CoA + phosphate <=> Acetyl phosphate + CoA in the cytosol. phosphotransacetylase (EC 2.3.1.8), encoded by JH642_RS20320. MetaNetX MNXR4502.
- Acetate + ATP <=> Acetyl phosphate + ADP in the cytosol. acetate kinase (EC 2.7.2.1), encoded by JH642_RS15955. MetaNetX MNXR390.
- Acetyl phosphate + H2O => Acetate + H+ + phosphate in the cytosol. acylphosphatase (2) (EC 3.6.1.7), encoded by JH642_RS04280. MetaNetX MNXR461.
- CO2 + NADH + Succinyl-CoA => 2-Oxoglutarate + CoA + NAD+ in the cytosol. 2-Oxogluterate synthase (EC 1.2.4.2, 1.8.1.4, 2.3.1.61), encoded by JH642_RS10650. MetaNetX MNXR595.
- D-Glyceraldehyde + H+ + NADH <=> Glycerol + NAD+ in the cytosol. alcohol dehydrogenase (glycerol) (EC 1.1.1.1), encoded by JH642_RS10125 or JH642_RS14650 or JH642_RS14675. MetaNetX MNXR68334.
- butanol + NAD+ <=> Butanal + H+ + NADH in the cytosol. alcohol dehydrogenase (butanol) (EC 1.1.1.-), encoded by (JH642_RS17050 or JH642_RS17055) and unknown gene. MetaNetX MNXR15352.
- H2O + (S)-lactaldehyde + NAD+ => 2 H+ + L-lactate + NADH in the cytosol. Lactaldehyde Dehydrogenase (EC 1.2.1.22), encoded by JH642_RS16965 and JH642_RS16965. Rhea 14280; KEGG R01446; MetaNetX MNXR101018.
- 2 Ferricytochrome c + L-lactate => 2 Ferrocytochrome C + 2 H+ + Pyruvate in the cytosol. L-Lactate dehydrogenase, irreversible, encoded by JH642_RS01810.
- L-lactate + Ubiquinone-8 => Pyruvate + Ubiquinol-8 in the cytosol. L-Lactate dehydrogenase (ubiquinone) (EC 1.1.2.3), encoded by JH642_RS01810. MetaNetX MNXR55668.
- L-lactate + Menaquinone 8 => Menaquinol 8 + Pyruvate in the cytosol. L-Lactate dehydrogenase (menaquinone) (EC 1.1.2.3), encoded by JH642_RS01810. MetaNetX MNXR69304.
- L-malate + NADP+ => CO2 + NADPH + Pyruvate in the cytosol. Malic Enzyme (NADP) (EC 1.1.1.40), encoded by JH642_RS15815. Rhea 18256; KEGG R00216; MetaNetX MNXR101443.
- Dihydroxyacetone phosphate => methylglyoxal + phosphate in the cytosol. Methylglyoxal Synthase (EC 4.2.3.3), encoded by JH642_RS12290. Rhea 17940; KEGG R01016; MetaNetX MNXR101551.
- Reduced glutathione + methylglyoxal => (R)-S-lactoylglutathionate(1-) in the cytosol. Lactoylglutathione Lyase (EC 4.4.1.5), encoded by JH642_RS14030. Rhea 19072; KEGG R02530; MetaNetX MNXR100355.

Genes: JH642_RS04130, JH642_RS20925, JH642_RS10625, JH642_RS21455, JH642_RS20480, JH642_RS13050, JH642_RS15810, JH642_RS15805, JH642_RS15955, JH642_RS04280, JH642_RS10650, JH642_RS10125, JH642_RS14650, JH642_RS14675, JH642_RS17050, JH642_RS17055, JH642_RS16965, JH642_RS14030, JH642_RS01810, JH642_RS15815, JH642_RS12290, JH642_RS20320